Starch and sucrose metabolism in Saccharomyces cerevisiae S288C
Subsystem of The Consensus Genome-Scale Metabolic Model of Yeast (hongzhonglu/digital_cell_course), a genome-scale metabolic model of Saccharomyces cerevisiae S288C. It holds 11 reactions and 24 genes.

1. 1,3-beta-glucan synthase, EC 2.4.1.34
   UDP-D-glucose [cytoplasm] → (1->3)-beta-D-glucan [cell envelope] + H+ [cytoplasm] + UDP [cytoplasm]
   Genes: (RHO1 [YPR165W] and FKS1 [YLR342W]) or (RHO1 [YPR165W] and GSC2 [YGR032W]) or (RHO1 [YPR165W] and FKS3 [YMR306W])
   Evidence: PMID 7649185
   Note: MetaNetX ID curated (PR #220)

2. 1,6-beta-glucan synthase
   UDP-D-glucose [cytoplasm] → (1->6)-beta-D-glucan [cell envelope] + H+ [cytoplasm] + UDP [cytoplasm]
   Genes: SKN1 [YGR143W] or KRE6 [YPR159W]
   Evidence: PMID 8321211

3. alpha,alpha-trehalase, EC 3.2.1.28
   H2O + trehalose → 2 D-glucose  (vacuole)
   Genes: ATH1 [YPR026W] or NTH2 [YBR001C]

4. alpha,alpha-trehalose-phosphate synthase (UDP-forming), EC 2.4.1.15, 3.1.3.12
   D-glucose 6-phosphate + UDP-D-glucose → alpha,alpha-trehalose 6-phosphate + H+ + UDP  (cytoplasm)
   Genes: (TPS1 [YBR126C] and TPS2 [YDR074W] and TSL1 [YML100W]) or (TPS1 [YBR126C] and TPS2 [YDR074W] and TPS3 [YMR261C])
   Evidence: PMID 21623372
   Note: MetaNetX ID curated (PR #220)

5. trehalose-phosphatase, EC 2.4.1.15, 3.1.3.12
   alpha,alpha-trehalose 6-phosphate + H2O → phosphate + trehalose  (cytoplasm)
   Genes: (TPS1 [YBR126C] and TPS2 [YDR074W] and TSL1 [YML100W]) or (TPS1 [YBR126C] and TPS2 [YDR074W] and TPS3 [YMR261C])
   Evidence: PMID 21623372

6. alpha,alpha-trehalase, EC 3.2.1.28
   H2O + trehalose → 2 D-glucose  (cytoplasm)
   Genes: NTH1 [YDR001C]
   Evidence: PMID 8764988

7. exo-1,3-beta-glucan glucohydrase, EC 3.2.1.58, 3.2.1.6
   (1->3)-beta-D-glucan + H2O → D-glucose  (extracellular)
   Genes: EXG2 [YDR261C] or BGL2 [YGR282C] or EXG1 [YLR300W] or DSE4 [YNR067C] or SPR1 [YOR190W]
   Evidence: PMID 8458852

8. glycogen (starch) synthase, EC 2.4.1.11, 2.4.1.186
   UDP-D-glucose → glycogen + H+ + UDP  (cytoplasm)
   Genes: (GSY1 [YFR015C] and GLG2 [YJL137C]) or (GSY1 [YFR015C] and GLG1 [YKR058W]) or (GLG2 [YJL137C] and GSY2 [YLR258W]) or (GLG1 [YKR058W] and GSY2 [YLR258W])
   Evidence: PMID 8900126
   Note: MetaNetX ID curated (PR #220) | model.S(610,399) curated (PR #222)

9. glucan 1,4-alpha-glucosidase, EC 2.4.1.25, 3.2.1.33
   glycogen + H2O → D-glucose  (cytoplasm)
   Genes: GDB1 [YPR184W]
   Evidence: PMID 11094287

10. sucrose hydrolyzing enzyme, EC 3.2.1.26
   H2O + sucrose → D-fructose + D-glucose  (extracellular)
   Genes: SUC2 [YIL162W]

11. alpha-glucosidase, EC 3.2.1.20
   H2O + 6-O-alpha-D-glucopyranosyl-D-fructofuranose → D-fructose + D-glucose  (cytoplasm)
   Note: added after the Biolog update (PR #149); sabiork:11700;6-O-alpha-D-glucopyranosyl-D-fructofuranose_C Source